Transport in an organism or community that the file does not name (part 1 of 2)
Subsystem of SRR9220324.asm1 (Gibbons-Lab/2021_microbiome_course_data), a genome-scale metabolic model of an organism or community that the file does not name. It holds 171 reactions and 128 genes.
The model file names no subsystems; reactions are grouped by the subsystem or pathway that their identifiers have in BiGG, VMH, KEGG or MetaCyc, so a group may be only a fragment of its pathway.

1. 2  hydroxymethyl phenol transport inout via proton symport
   2 Hydroxymethyl phenol [extracellular space] + H+ [extracellular space] <-> 2 Hydroxymethyl phenol [cytosol] + H+ [cytosol]
   MetaNetX MNXR94804

2. 2 Phosphoglycolate transport inout via proton symport
   2-Phosphoglycolate [extracellular space] + H+ [extracellular space] <-> 2-Phosphoglycolate [cytosol] + H+ [cytosol]
   MetaNetX MNXR94822

3. 3 methylbutanoic acid transport H symport
   3 methylbutanoic acid [cytosol] + H+ [cytosol] <-> 3 methylbutanoic acid [extracellular space] + H+ [extracellular space]

4. MNXR68734
   4-Hydroxy-benzyl alcohol [extracellular space] <-> 4-Hydroxy-benzyl alcohol [cytosol]

5. Trans-4-Hydroxy-L-proline transport (transport mechanism unknown - evidence from biolog data)
   Trans 4 Hydroxy L proline [extracellular space] <-> Trans 4 Hydroxy L proline [cytosol]

6. 5-Dehydro-D-gluconate transport (transport mechanism unknown - evidence from biolog data)
   5-Dehydro-D-gluconate [extracellular space] <-> 5-Dehydro-D-gluconate [cytosol]

7. Acetoacetate transport (transport mechanism unknown - evidence from biolog data)
   Acetoacetate [extracellular space] <-> Acetoacetate [cytosol]

8. N-Acetyl-D-glucosamine transport via PEP:Pyr PTS
   N-Acetyl-D-glucosamine [extracellular space] + Phosphoenolpyruvate [cytosol] -> N-Acetyl-D-glucosamine 6-phosphate [cytosol] + Pyruvate [cytosol]
   Genes: k141_245_227 or k141_245_426 or (k141_245_227 and k141_245_426)
   MetaNetX MNXR95253

9. Galactose transport via PTS
   D-Galactose [extracellular space] + Phosphoenolpyruvate [cytosol] <-> D-Galactose 6-phosphate [cytosol] + Pyruvate [cytosol]
   Genes: k141_245_227 and k141_263_296

10. Lactose transport via PEP:Pyr PTS
   Lactose [extracellular space] + Phosphoenolpyruvate [cytosol] <-> Lactose-6-phosphate [cytosol] + Pyruvate [cytosol]
   Genes: k141_263_296
   MetaNetX MNXR101001

11. L-alanine transport via ABC system
   L-Alanine [extracellular space] + ATP [cytosol] + H2O [cytosol] -> ADP [cytosol] + L-Alanine [cytosol] + H+ [cytosol] + Phosphate [cytosol]
   Genes: k141_240_125 or k141_240_126 or k141_240_237 or k141_263_110 or k141_38_6 or (k141_285_40 and k141_285_41 and k141_285_42 and k141_285_43)
   MetaNetX MNXR95703

12. Arbutin transport via PEPPyr PTS
   Arbutin [extracellular space] + Phosphoenolpyruvate [cytosol] -> Arbutin 6-phosphate [cytosol] + Pyruvate [cytosol]
   Genes: k141_245_227 or (k141_245_227 and k141_245_426)
   Rhea 34943, 34944; MetaNetX MNXR95932

13. L-arabinose transport via ABC system, EC 3.6.3.17
   L-Arabinose [extracellular space] + ATP [cytosol] + H2O [cytosol] -> ADP [cytosol] + L-Arabinose [cytosol] + H+ [cytosol] + Phosphate [cytosol]
   Genes: k141_219_2 and k141_245_215 and k141_41_1
   MetaNetX MNXR95935

14. L-arabinose transport via proton symport
   L-Arabinose [extracellular space] + H+ [extracellular space] -> L-Arabinose [cytosol] + H+ [cytosol]
   Genes: k141_245_215 or k141_88_31
   MetaNetX MNXR95936

15. L-ascorbate transport via PEP:Pyr PTS
   L-Ascorbate [extracellular space] + Phosphoenolpyruvate [cytosol] -> L-ascorbate-6-phosphate [cytosol] + Pyruvate [cytosol]
   Genes: k141_245_227

16. L asparagine reversible transport via proton symport
   L-Asparagine [extracellular space] + H+ [extracellular space] -> L-Asparagine [cytosol] + H+ [cytosol]
   Genes: k141_245_78
   MetaNetX MNXR96066

17. L-aspartate transport via ABC system, EC 3.6.3.21
   L-Aspartate [extracellular space] + ATP [cytosol] + H2O [cytosol] -> ADP [cytosol] + L-Aspartate [cytosol] + H+ [cytosol] + Phosphate [cytosol]
   Genes: k141_240_125 or k141_240_126 or k141_240_237 or k141_263_110 or k141_38_6 or (k141_240_125 and k141_240_126) or (k141_240_127 and k141_243_30)
   Rhea 29039, 29040; MetaNetX MNXR96103

18. L aspartate reversible transport via proton symport
   L-Aspartate [extracellular space] + H+ [extracellular space] -> L-Aspartate [cytosol] + H+ [cytosol]
   Genes: k141_245_78
   MetaNetX MNXR96106

19. Beta Alanine transport in via proton symport
   Beta-Alanine [extracellular space] + H+ [extracellular space] -> Beta-Alanine [cytosol] + H+ [cytosol]
   Genes: k141_174_88
   Rhea 29459, 29460; MetaNetX MNXR96212

20. Biotin ABC transporter
   ATP [cytosol] + Biotin [extracellular space] + H2O [cytosol] -> ADP [cytosol] + Biotin [cytosol] + H+ [cytosol] + Phosphate [cytosol]
   Genes: k141_88_257

21. Calcium efflux  via ABC system, EC 3.6.3.8
   ATP [cytosol] + Calcium [cytosol] + H2O [cytosol] -> ADP [cytosol] + Calcium [extracellular space] + H+ [cytosol] + Phosphate [cytosol]
   Genes: k141_243_2
   Rhea 18105, 18106; MetaNetX MNXR96435

22. Cadmium transport out via ABC system, EC 3.6.3.3, 3.6.3.46
   ATP [cytosol] + Cadmium [cytosol] + H2O [cytosol] -> ADP [cytosol] + Cadmium [extracellular space] + H+ [cytosol] + Phosphate [cytosol]
   Genes: k141_245_157 or k141_245_76 or k141_53_7
   Rhea 12132, 12133; MetaNetX MNXR96495

23. Cellobiose transport via ATP transporter
   ATP [cytosol] + Cellobiose [extracellular space] + H2O [cytosol] -> ADP [cytosol] + Cellobiose [cytosol] + H+ [cytosol] + Phosphate [cytosol]
   Genes: k141_88_165
   MetaNetX MNXR96587

24. Choline transport via ABC system
   ATP [cytosol] + Choline [extracellular space] + H2O [cytosol] -> ADP [cytosol] + Choline [cytosol] + H+ [cytosol] + Phosphate [cytosol]
   Genes: k141_263_156 or k141_88_181 or k141_88_229
   Rhea 38715, 38716; MetaNetX MNXR96691

25. Choline sulfate transport in via ABC system
   ATP [cytosol] + Choline sulfate [extracellular space] + H2O [cytosol] -> ADP [cytosol] + Choline sulfate [cytosol] + H+ [cytosol] + Phosphate [cytosol]
   Genes: k141_88_229
   MetaNetX MNXR96706

26. COAt
   CoA [extracellular space] <-> CoA [cytosol]
   MetaNetX MNXR96815

27. L-carnitine transport via ABC system
   ATP [cytosol] + L-Carnitine [extracellular space] + H2O [cytosol] -> ADP [cytosol] + L-Carnitine [cytosol] + H+ [cytosol] + Phosphate [cytosol]
   Genes: k141_88_229
   Rhea 38719, 38720; MetaNetX MNXR96905

28. Cytosine transport in via proton symport
   Cytosine [extracellular space] + H+ [extracellular space] -> Cytosine [cytosol] + H+ [cytosol]
   Rhea 29935, 29936; MetaNetX MNXR96929

29. L-cysteine transport via ABC system, EC 3.6.3.21
   ATP [cytosol] + L-Cysteine [extracellular space] + H2O [cytosol] -> ADP [cytosol] + L-Cysteine [cytosol] + H+ [cytosol] + Phosphate [cytosol]
   Genes: k141_240_125 or k141_240_126 or k141_240_237 or k141_263_110 or k141_38_6 or (k141_240_235 and k141_240_236 and k141_240_237)
   Rhea 29783, 29784; MetaNetX MNXR97025

30. D-alanine transport via proton symport
   D-Alanine [extracellular space] + H+ [extracellular space] -> D-Alanine [cytosol] + H+ [cytosol]
   Genes: k141_245_117 or k141_245_125
   Rhea 28903, 28904; MetaNetX MNXR97135

31. Dextrin transport in via proton symport
   Dextrin [extracellular space] + H+ [extracellular space] -> Dextrin [cytosol] + H+ [cytosol]
   MetaNetX MNXR97260

32. Dipeptide transport via ABC system  ala asp
   Ala L asp L [extracellular space] + ATP [cytosol] + H2O [cytosol] -> ADP [cytosol] + Ala L asp L [cytosol] + H+ [cytosol] + Phosphate [cytosol]
   Genes: k141_88_139 and k141_88_165 and k141_88_166
   Rhea 37263, 37264; MetaNetX MNXR97467

33. Dipeptide transport via ABC system  gly glu
   ATP [cytosol] + Gly glu L [extracellular space] + H2O [cytosol] -> ADP [cytosol] + Gly glu L [cytosol] + H+ [cytosol] + Phosphate [cytosol]
   Genes: k141_88_139 and k141_88_165 and k141_88_166
   MetaNetX MNXR97468

34. Dipeptide transport via ABC system  met ala
   ATP [cytosol] + H2O [cytosol] + Met L ala L C8H16N2O3S [extracellular space] -> ADP [cytosol] + H+ [cytosol] + Met L ala L C8H16N2O3S [cytosol] + Phosphate [cytosol]
   Genes: k141_88_139 and k141_88_165 and k141_88_166
   MetaNetX MNXR97470

35. Dipeptide transport via ABC system  gly asp
   ATP [cytosol] + Gly asp L [extracellular space] + H2O [cytosol] -> ADP [cytosol] + Gly asp L [cytosol] + H+ [cytosol] + Phosphate [cytosol]
   Genes: k141_88_139 and k141_88_165 and k141_88_166
   MetaNetX MNXR142734

36. Dipeptide transport via ABC system  gly pro L
   ATP [cytosol] + Gly pro L C7H12N2O3 [extracellular space] + H2O [cytosol] -> ADP [cytosol] + Gly pro L C7H12N2O3 [cytosol] + H+ [cytosol] + Phosphate [cytosol]
   Genes: k141_88_139 and k141_88_165 and k141_88_166
   MetaNetX MNXR97472

37. Dipeptide transport via ABC system  cgly
   ATP [cytosol] + Cys Gly [extracellular space] + H2O [cytosol] -> ADP [cytosol] + Cys Gly [cytosol] + H+ [cytosol] + Phosphate [cytosol]
   Genes: k141_88_139 and k141_88_165 and k141_88_166
   MetaNetX MNXR96656

38. Dipeptide transport via ABC system  ala glu
   Ala L glu L [extracellular space] + ATP [cytosol] + H2O [cytosol] -> ADP [cytosol] + Ala L glu L [cytosol] + H+ [cytosol] + Phosphate [cytosol]
   Genes: k141_88_139 and k141_88_165 and k141_88_166
   MetaNetX MNXR97474

39. Dipeptide transport via ABC system  gly asn
   ATP [cytosol] + Gly asn L [extracellular space] + H2O [cytosol] -> ADP [cytosol] + Gly asn L [cytosol] + H+ [cytosol] + Phosphate [cytosol]
   Genes: k141_88_139 and k141_88_165 and k141_88_166
   MetaNetX MNXR97479

40. 5-Deoxy-D-ribose transport by diffusion
   5'-deoxyribose [cytosol] -> 5'-deoxyribose [extracellular space]

41. D-serine transport via proton symport
   H+ [extracellular space] + D-Serine [extracellular space] -> H+ [cytosol] + D-Serine [cytosol]
   Genes: k141_245_117 or k141_245_125
   MetaNetX MNXR97798

42. 1-deoxy-d-xyluose transport
   1-deoxy-D-xylulose [extracellular space] <-> 1-deoxy-D-xylulose [periplasm]
   Rhea 28446, 28447; MetaNetX MNXR97833

43. Iron (II) transport via ABC system
   ATP [cytosol] + Fe2+ [extracellular space] + H2O [cytosol] -> ADP [cytosol] + Fe2+ [cytosol] + H+ [cytosol] + Phosphate [cytosol]
   Genes: k141_240_158 or k141_240_223 or k141_263_199 or k141_263_258
   MetaNetX MNXR99504

44. Iron (III) transport via ABC system, EC 3.6.3.30
   ATP [cytosol] + Iron (Fe3+) [extracellular space] + H2O [cytosol] -> ADP [cytosol] + Iron (Fe3+) [cytosol] + H+ [cytosol] + Phosphate [cytosol]
   Genes: k141_174_16 or k141_245_272 or k141_263_86 or k141_88_181 or (k141_245_20 and k141_245_250)
   Rhea 12332, 12333; MetaNetX MNXR99525

45. Ferric iron uptake, plasma membrane
   Iron (Fe3+) [extracellular space] <-> Iron (Fe3+) [cytosol]
   Genes: k141_245_134
   Rhea 34971, 34972; MetaNetX MNXR99522

46. Iron  III  dicitrate transport via ABC system
   ATP [cytosol] + 2 Citrate [extracellular space] + Iron (Fe3+) [extracellular space] + H2O [cytosol] -> ADP [cytosol] + 2 Citrate [cytosol] + Iron (Fe3+) [cytosol] + H+ [cytosol] + Phosphate [cytosol]
   Genes: k141_240_223
   MetaNetX MNXR99538

47. D-fructose transport via PEP:Pyr PTS
   D-Fructose [extracellular space] + Phosphoenolpyruvate [cytosol] -> D-Fructose 1-phosphate [cytosol] + Pyruvate [cytosol]
   Genes: k141_245_227
   MetaNetX MNXR99661

48. Galactomannan transport via ABC system
   ATP [cytosol] + Galactomannan(n=4 repeat units mannose, alpha-1,4 man) [extracellular space] + H2O [cytosol] -> ADP [cytosol] + Galactomannan(n=4 repeat units mannose, alpha-1,4 man) [cytosol] + H+ [cytosol] + Phosphate [cytosol]
   Genes: k141_88_167 and k141_88_168
   MetaNetX MNXR99989

49. Galactomannan transport via ABC system
   ATP [cytosol] + Galactomannan(n=6 repeat units mannose, alpha-1,4 man) [extracellular space] + H2O [cytosol] -> ADP [cytosol] + Galactomannan(n=6 repeat units mannose, alpha-1,4 man) [cytosol] + H+ [cytosol] + Phosphate [cytosol]
   Genes: k141_88_167 and k141_88_168
   MetaNetX MNXR99994

50. Galactitol transport via PEP:Pyr PTS
   Galactitol [extracellular space] + Phosphoenolpyruvate [cytosol] -> Galactitol 1-phosphate [cytosol] + Pyruvate [cytosol]
   Genes: k141_245_227
   MetaNetX MNXR100018

51. D-galactose transport via ABC system, EC 3.6.3.17
   ATP [cytosol] + D-Galactose [extracellular space] + H2O [cytosol] -> ADP [cytosol] + D-Galactose [cytosol] + H+ [cytosol] + Phosphate [cytosol]
   Genes: k141_189_16 and k141_189_17
   MetaNetX MNXR100023

52. D galactose transport in via proton symport
   D-Galactose [extracellular space] + H+ [extracellular space] -> D-Galactose [cytosol] + H+ [cytosol]
   Genes: k141_75_22
   Rhea 29019, 29020; MetaNetX MNXR100026

53. D-glucosamine transport via PEP:Pyr PTS
   D-Glucosamine [extracellular space] + Phosphoenolpyruvate [cytosol] -> D-Glucosamine 6-phosphate [cytosol] + Pyruvate [cytosol]
   Genes: k141_245_227 or k141_245_426
   MetaNetX MNXR100034

54. Glucomannan transport via ABC system
   ATP [cytosol] + Glucomannan (n=4 repeat units, glc beta-1,4 man) [extracellular space] + H2O [cytosol] -> ADP [cytosol] + Glucomannan (n=4 repeat units, glc beta-1,4 man) [cytosol] + H+ [cytosol] + Phosphate [cytosol]
   Genes: k141_88_167 and k141_88_168
   MetaNetX MNXR100182

55. Glucomannan transport via ABC system
   ATP [cytosol] + Glucomannan (n=6 repeat units, glc beta-1,4 man) [extracellular space] + H2O [cytosol] -> ADP [cytosol] + Glucomannan (n=6 repeat units, glc beta-1,4 man) [cytosol] + H+ [cytosol] + Phosphate [cytosol]
   Genes: k141_88_167 and k141_88_168
   MetaNetX MNXR100187

56. D-glucose transport via ABC system, EC 3.6.3.17
   ATP [cytosol] + D-Glucose [extracellular space] + H2O [cytosol] -> ADP [cytosol] + D-Glucose [cytosol] + H+ [cytosol] + Phosphate [cytosol]
   Genes: (k141_189_16 and k141_189_17) or (k141_219_3 and k141_245_216) or (k141_243_22 and k141_245_177) or (k141_243_22 and k141_245_216 and k141_249_2 and k141_263_298)
   MetaNetX MNXR100236

57. D-glucose transport via PEP:Pyr PTS
   D-Glucose [extracellular space] + Phosphoenolpyruvate [cytosol] -> D-Glucose 6-phosphate [cytosol] + Pyruvate [cytosol]
   Genes: k141_245_227 or k141_245_426 or (k141_245_227 and k141_245_426)
   MetaNetX MNXR100237

58. L-glutamine transport via ABC system, EC 3.6.3.21
   ATP [cytosol] + L-Glutamine [extracellular space] + H2O [cytosol] -> ADP [cytosol] + L-Glutamine [cytosol] + H+ [cytosol] + Phosphate [cytosol]
   Genes: k141_240_125 or k141_240_126 or k141_240_237 or k141_240_46 or k141_263_110 or k141_38_6 or (k141_240_125 and k141_240_126) or (k141_240_128 and k141_240_46) or (k141_240_236 and k141_240_237 and k141_38_6) or (k141_240_126 and k141_240_30 and k141_240_31 and k141_240_33) or (k141_240_127 and k141_240_128 and k141_240_129 and k141_240_31)
   Rhea 29895, 29896; MetaNetX MNXR100258

59. Glucan transport via ATP transporter
   ATP [cytosol] + Beta-1,3/1,4-glucan (Barley, n=6, Glc beta1->3,4 Glc) [extracellular space] + H2O [cytosol] -> ADP [cytosol] + Beta-1,3/1,4-glucan (Barley, n=6, Glc beta1->3,4 Glc) [cytosol] + H+ [cytosol] + Phosphate [cytosol]
   Genes: k141_263_20
   MetaNetX MNXR100279

60. Glucan transport via ATP transporter
   ATP [cytosol] + Beta-1,3/1,4-glucan (Barley, n=4, Glc beta1->3,4 Glc) [extracellular space] + H2O [cytosol] -> ADP [cytosol] + Beta-1,3/1,4-glucan (Barley, n=4, Glc beta1->3,4 Glc) [cytosol] + H+ [cytosol] + Phosphate [cytosol]
   Genes: k141_263_20
   MetaNetX MNXR100280

61. L-glutamate transport via ABC system, EC 3.6.3.21
   ATP [cytosol] + L-Glutamate [extracellular space] + H2O [cytosol] -> ADP [cytosol] + L-Glutamate [cytosol] + H+ [cytosol] + Phosphate [cytosol]
   Genes: k141_240_125 or k141_240_126 or k141_240_237 or k141_263_110 or k141_38_6 or (k141_240_125 and k141_240_126) or (k141_240_127 and k141_243_30)
   Rhea 29035, 29036; MetaNetX MNXR100299

62. Glycine betaine transport via ABC system
   ATP [cytosol] + Glycine betaine [extracellular space] + H2O [cytosol] -> ADP [cytosol] + Glycine betaine [cytosol] + H+ [cytosol] + Phosphate [cytosol]
   Genes: k141_263_156 or k141_88_181 or k141_88_229 or k141_88_263
   Rhea 32783, 32784; MetaNetX MNXR100314

63. Sn-Glycerol 3-phosphate transport via ABC system, EC 3.6.3.20
   ATP [cytosol] + Glycerol 3-phosphate [extracellular space] + H2O [cytosol] -> ADP [cytosol] + Glycerol 3-phosphate [cytosol] + H+ [cytosol] + Phosphate [cytosol]
   Genes: (k141_189_10 and k141_245_175 and k141_245_216) or (k141_243_22 and k141_245_216 and k141_285_28)
   Rhea 21668, 21669; MetaNetX MNXR100320

64. Glycine transport via ABC system
   ATP [cytosol] + Glycine [periplasm] + H2O [cytosol] -> ADP [cytosol] + Glycine [cytosol] + H+ [cytosol] + Phosphate [cytosol]
   Genes: (k141_240_127 and k141_240_31 and k141_38_5) or (k141_245_90 and k141_245_91 and k141_245_92 and k141_245_93 and k141_245_94)
   MetaNetX MNXR100367

65. Glutathione transport
   ATP [cytosol] + Reduced glutathione [extracellular space] + H2O [cytosol] -> ADP [cytosol] + Reduced glutathione [cytosol] + H+ [cytosol] + Phosphate [cytosol]
   Genes: k141_88_139 or (k141_240_12 and k141_88_139) or (k141_240_126 and k141_240_237) or (k141_240_235 and k141_240_237) or (k141_88_139 and k141_88_166) or (k141_240_12 and k141_88_139 and k141_88_167) or (k141_88_139 and k141_88_166 and k141_88_167)

66. H2s transport (diffusion)
   Hydrogen sulfide [cytosol] <-> Hydrogen sulfide [extracellular space]
   Genes: none (spontaneous)
   MetaNetX MNXR100494

67. Hydrogen transport
   Hydrogen [cytosol] <-> Hydrogen [extracellular space]
   MetaNetX MNXR100495

68. L-histidine transport via ABC system, EC 3.6.3.21
   ATP [cytosol] + H2O [cytosol] + L-Histidine [extracellular space] -> ADP [cytosol] + H+ [cytosol] + L-Histidine [cytosol] + Phosphate [cytosol]
   Genes: k141_240_125 or k141_240_126 or k141_240_130 or k141_240_237 or k141_263_110 or k141_38_6
   Rhea 29891, 29892; MetaNetX MNXR100644

69. L histidine reversible transport via proton symport
   H+ [extracellular space] + L-Histidine [extracellular space] -> H+ [cytosol] + L-Histidine [cytosol]
   Genes: k141_174_88
   Rhea 37047, 37048; MetaNetX MNXR100645

70. Hydroxymethl pyrimidine phosphate ABC transport
   4-Amino-5-hydroxymethyl-2-methylpyrimidine [extracellular space] + ATP [cytosol] + H2O [cytosol] -> 4-Amino-5-hydroxymethyl-2-methylpyrimidine [cytosol] + ADP [cytosol] + H+ [cytosol] + Phosphate [cytosol]
   Genes: k141_88_270

71. Hydroquinone transport inout via proton symport
   H+ [extracellular space] + Hydroquinone [extracellular space] <-> H+ [cytosol] + Hydroquinone [cytosol]
   MetaNetX MNXR100703

72. L-isoleucine transport via ABC system
   ATP [cytosol] + H2O [cytosol] + L-Isoleucine [extracellular space] -> ADP [cytosol] + H+ [cytosol] + L-Isoleucine [cytosol] + Phosphate [cytosol]
   Genes: k141_240_125 or k141_240_126 or k141_240_237 or k141_263_110 or k141_38_6 or (k141_285_40 and k141_285_41 and k141_285_42 and k141_285_43)
   Rhea 29819, 29820; MetaNetX MNXR100821

73. L isoleucine reversible transport via proton symport
   H+ [extracellular space] + L-Isoleucine [extracellular space] -> H+ [cytosol] + L-Isoleucine [cytosol]
   Genes: k141_240_187 or (k141_240_187 and k141_240_188)
   MetaNetX MNXR100822

74. Myo-Inositol transport (transport mechanism unknown - evidence from biolog data)
   Myo-Inositol [extracellular space] <-> Myo-Inositol [cytosol]

75. Inositol transport in via ABC transport
   ATP [cytosol] + H2O [cytosol] + Myo-Inositol [extracellular space] -> ADP [cytosol] + H+ [cytosol] + Myo-Inositol [cytosol] + Phosphate [cytosol]
   Genes: k141_189_16 and k141_243_22
   MetaNetX MNXR100846

76. Inositol transport in via proton symport
   H+ [extracellular space] + Myo-Inositol [extracellular space] -> H+ [cytosol] + Myo-Inositol [cytosol]
   Genes: k141_88_158
   MetaNetX MNXR100841

77. Lactose transport via ABC system (import)
   ATP [cytosol] + H2O [cytosol] + Lactose [extracellular space] -> ADP [cytosol] + H+ [cytosol] + Lactose [cytosol] + Phosphate [cytosol]
   Genes: (k141_219_2 and k141_219_3) or (k141_219_3 and k141_245_216)
   MetaNetX MNXR101024

78. Cysteate transport via ABC system
   L-Cysteate [extracellular space] + ATP [cytosol] + H2O [cytosol] -> L-Cysteate [cytosol] + ADP [cytosol] + H+ [cytosol] + Phosphate [cytosol]
   Genes: k141_285_16
   MetaNetX MNXR101033

79. L-leucine transport via ABC system
   ATP [cytosol] + H2O [cytosol] + L-Leucine [extracellular space] -> ADP [cytosol] + H+ [cytosol] + L-Leucine [cytosol] + Phosphate [cytosol]
   Genes: k141_240_125 or k141_240_126 or k141_240_237 or k141_263_110 or k141_38_6 or (k141_285_40 and k141_285_41 and k141_285_42 and k141_285_43)
   Rhea 29807, 29808; MetaNetX MNXR101054

80. L-leucine transport in via sodium symport
   L-Leucine [periplasm] + Sodium [periplasm] <-> L-Leucine [cytosol] + Sodium [cytosol]
   Rhea 29263, 29264; MetaNetX MNXR101056

81. L leucine reversible transport via proton symport
   H+ [extracellular space] + L-Leucine [extracellular space] -> H+ [cytosol] + L-Leucine [cytosol]
   Genes: k141_240_187 or k141_240_22 or (k141_240_187 and k141_240_188)
   MetaNetX MNXR101055

82. Lipoate transport via proton symport
   H+ [extracellular space] + Lipoate [extracellular space] -> H+ [cytosol] + Lipoate [cytosol]
   Genes: k141_180_15

83. Laminoribiose transport via ABC-transporter
   ATP [cytosol] + H2O [cytosol] + Laminaribiose [extracellular space] -> ADP [cytosol] + H+ [cytosol] + Laminaribiose [cytosol] + Phosphate [cytosol]
   Genes: k141_189_16 and k141_189_17
   MetaNetX MNXR101099

84. MALTHPabc
   ATP [cytosol] + H2O [cytosol] + Maltoheptaose [extracellular space] -> ADP [cytosol] + H+ [cytosol] + Maltoheptaose [cytosol] + Phosphate [cytosol]
   Genes: k141_243_22 and k141_245_177
   MetaNetX MNXR101352

85. Maltohexaose transport via ABC system
   ATP [cytosol] + H2O [cytosol] + Maltohexaose [extracellular space] -> ADP [cytosol] + H+ [cytosol] + Maltohexaose [cytosol] + Phosphate [cytosol]
   Genes: k141_189_16 and k141_189_17 and k141_243_22
   MetaNetX MNXR101353

86. Maltotriose transport via ABC system, EC 3.6.3
   ATP [cytosol] + H2O [cytosol] + Maltotriose [extracellular space] -> ADP [cytosol] + H+ [cytosol] + Maltotriose [cytosol] + Phosphate [cytosol]
   Genes: k141_189_17 or (k141_189_16 and k141_189_17) or (k141_189_16 and k141_189_17 and k141_243_22)
   MetaNetX MNXR101358

87. Maltose transport via ABC system, EC 3.6.3.19
   ATP [cytosol] + H2O [cytosol] + Maltose [extracellular space] -> ADP [cytosol] + H+ [cytosol] + Maltose [cytosol] + Phosphate [cytosol]
   Genes: k141_189_17 or k141_243_22 or (k141_178_12 and k141_245_101) or (k141_189_16 and k141_189_17) or (k141_219_3 and k141_245_216) or (k141_243_22 and k141_245_177) or (k141_189_15 and k141_189_16 and k141_189_17) or (k141_243_22 and k141_245_216 and k141_249_2 and k141_263_298)
   Rhea 22132, 22133; MetaNetX MNXR101362